EMBL GEMs Prevotella intermedia ATCC 25611 DSM 20706: Arginine and proline metabolism
Organism: Prevotella intermedia ATCC 25611 DSM 20706
5 reactions and 6 genes.
The model file names no subsystems; reactions are grouped by the subsystem or pathway that their identifiers have in BiGG, VMH, KEGG or MetaCyc, so a group may be only a fragment of its pathway.

1. Aminopeptidase (pro-gly) (AMPTASEPG)
   H2O + L-Prolinylglycine -> Glycine + L-Proline  (cytosol)
   Genes: BWX39_RS03305 or BWX39_RS10460

2. Arginine decarboxylase (ARGDC), EC 4.1.1.19
   L-Arginine + H+ -> Agmatine + CO2  (cytosol)
   Genes: speA

3. Agmatinase (AGMT), EC 3.5.3.11
   Agmatine + H2O -> Putrescine + Urea  (cytosol)
   Genes: BWX39_RS04490

4. Arginine decarboxylase (ARGDCpp), EC 4.1.1.19
   L-Arginine + H+ -> Agmatine + CO2  (periplasm)
   Genes: speA

5. Carbamoyl-phosphate synthase (glutamine-hydrolysing) (CBPS), EC 6.3.5.5
   2 ATP + L-Glutamine + H2O + Bicarbonate -> 2 ADP + Carbamoyl phosphate + L-Glutamate + 2 H+ + Phosphate  (cytosol)
   Genes: carB or (carA and carB)

Genes: BWX39_RS04490, BWX39_RS03305, BWX39_RS10460, speA, carB, carA